Sulfur metabolism in Negativibacillus massiliensis (metagenomic species pangenome msp_0203)
Subsystem of Gut microbiome atlas model msp_0203, a genome-scale metabolic model of Negativibacillus massiliensis (metagenomic species pangenome msp_0203). It holds 4 reactions.
The model file names no subsystems; reactions are grouped by the subsystem or pathway that their identifiers have in BiGG, VMH, KEGG or MetaCyc, so a group may be only a fragment of its pathway.

reaction | equation | compartment | EC | gene rule | PMID
3'-Phospho-5'-adenylyl sulfate 3'(2')-phosphohydrolase | H2O + 3-phosphoadenylylsulfate -> Phosphate + H+ + APS | cytosol | 3.1.3.7 | - | -
Sulfur:oxygen oxidoreductase | H2O + O2 + S -> H+ + Sulfite | cytosol | 1.13.11.18 | - | -
Sulfite:oxygen oxidoreductase | H2O + O2 + Sulfite -> H2O2 + Sulfate + H+ | cytosol | 1.8.3.1 | - | -
thiosulfate:cyanide sulfurtranserase | Sulfite + Thiocyanate -> HCN + H2S2O3 | cytosol | 2.8.1.1 | - | -